Cell Envelope Biosynthesis in an organism or community that the file does not name
Subsystem of SRR9205705.asm1 (Gibbons-Lab/2021_microbiome_course_data), a genome-scale metabolic model of an organism or community that the file does not name. It holds 46 reactions and 28 genes.
The model file names no subsystems; reactions are grouped by the subsystem or pathway that their identifiers have in BiGG, VMH, KEGG or MetaCyc, so a group may be only a fragment of its pathway.

- (R)-3-Hydroxyoctanoyl-[acyl-carrier protein] -> H2O + Trans-Oct-2-enoyl-[acyl-carrier protein] in the cytosol. 3-hydroxyacyl-[acyl-carrier-protein] dehydratase (n-C8:0) (EC 2.3.1.-, 2.3.1.85, 2.3.1.86, 4.2.1.58, 4.2.1.59, 4.2.1.61), encoded by k141_48_10.
- H+ + Nicotinamide adenine dinucleotide - reduced + Trans-Oct-2-enoyl-[acyl-carrier protein] -> Nicotinamide adenine dinucleotide + Octanoyl-ACP (n-C8:0ACP) in the cytosol. Enoyl-[acyl-carrier-protein] reductase (NADH) (n-C8:0) (EC 2.3.1.-), encoded by k141_32_20.
- H2O + Octanoyl-ACP (n-C8:0ACP) -> Acyl carrier protein + H+ + Octanoate (n-C8:0) in the cytosol. Fatty-acyl-ACP hydrolase (EC 3.1.2.21), no gene assigned.
- Acyl carrier protein + ATP + Tetradecenoate (n-C14:1) -> AMP + Diphosphate + Cis-tetradec-7-enoyl-[acyl-carrier protein] (n-C14:1) in the cytosol. Acyl-[acyl-carrier-protein] synthetase  (n-C14:1) (EC 6.2.1.20), encoded by k141_14_9 or k141_8_32.
- Acyl carrier protein + ATP + Hexadecenoate (n-C16:1) -> AMP + Cis-hexadec-9-enoyl-[acyl-carrier protein] (n-C16:1) + Diphosphate in the cytosol. Acyl-[acyl-carrier-protein] synthetase  (n-C16:1), encoded by k141_14_9 or k141_8_32.
- Acyl carrier protein + ATP + Dodecanoate (n-C12:0) -> AMP + Dodecanoyl-ACP (n-C12:0ACP) + Diphosphate in the cytosol. Acyl-[acyl-carrier-protein] synthetase  (n-C12:0) (EC 6.2.1.), encoded by k141_14_9 or k141_8_32.
- Acyl carrier protein + ATP + Octanoate (n-C8:0) -> AMP + Octanoyl-ACP (n-C8:0ACP) + Diphosphate in the cytosol. Acyl-[acyl-carrier-protein] synthetase  (n-C8:0) (EC 6.2.1.), encoded by k141_14_9 or k141_8_32.
- 2 D-Alanine + ATP <-> ADP + D-Alanyl-D-alanine + H+ + Phosphate in the cytosol. D-alanine-D-alanine ligase (reversible) (EC 6.3.2.4), encoded by k141_54_101 or k141_59_163.
- D-Alanyl-D-alanine + ATP + UDP-N-acetylmuramoyl-L-alanyl-D-gamma-glutamyl-meso-2,6-diaminopimelate -> ADP + H+ + Phosphate + UDP-N-acetylmuramoyl-L-alanyl-D-glutamyl-meso-2,6-diaminopimeloyl-D-alanyl-D-alanine in the cytosol. UDP-N-acetylmuramoyl-L-alanyl-D-glutamyl-meso-2,6-diaminopimeloyl-D-alanyl-D-alanine synthetase (EC 6.3.2.10), encoded by k141_16_16.
- Undecaprenyl phosphate + UDP-N-acetylmuramoyl-L-alanyl-D-glutamyl-meso-2,6-diaminopimeloyl-D-alanyl-D-alanine -> Undecaprenyl-diphospho-N-acetylmuramoyl-L-alanyl-D-glutamyl-meso-2,6-diaminopimeloyl-D-alanyl-D-alanine + UMP in the cytosol. Phospho-N-acetylmuramoyl-pentapeptide-transferase (meso-2,6-diaminopimelate) (EC 2.7.8.13), encoded by k141_42_180.
- UDP-N-acetyl-D-glucosamine + Undecaprenyl-diphospho-N-acetylmuramoyl-L-alanyl-D-glutamyl-meso-2,6-diaminopimeloyl-D-alanyl-D-alanine -> H+ + Undecaprenyl-diphospho-N-acetylmuramoyl-(N-acetylglucosamine)-L-ala-D-glu-meso-2,6-diaminopimeloyl-D-ala-D-ala + UDP in the cytosol. UDP-N-acetylglucosamine-N-acetylmuramyl-(pentapeptide)pyrophosphoryl-undecaprenol N-acetylglucosamine transferase (EC 2.4.1.227), encoded by k141_54_41.
- ATP [cytosol] + Coenzyme A [cytosol] + Decanoate (n-C10:0) [periplasm] + H+ [periplasm] -> AMP [cytosol] + Decanoyl-CoA (n-C10:0CoA) [cytosol] + H+ [cytosol] + Diphosphate [cytosol]. Fatty-acid-CoA ligase (decanoate transport via vectoral Co-A coupling), encoded by k141_2_93 or k141_38_31 or k141_59_73 or k141_8_32.
- Decanoyl-CoA (n-C10:0CoA) + H2O -> Coenzyme A + Decanoate (n-C10:0) + H+ in the cytosol. Fatty-acid-CoA thioesterase (decanoate) (EC 3.1.2.2), no gene assigned.
- ATP [cytosol] + Coenzyme A [cytosol] + Dodecanoate (n-C12:0) [periplasm] + H+ [periplasm] -> AMP [cytosol] + Dodecanoyl-CoA (n-C12:0CoA) [cytosol] + H+ [cytosol] + Diphosphate [cytosol]. Fatty-acid-CoA ligase (dodecanoate transport via vectoral Co-A coupling), encoded by k141_2_93 or k141_38_31 or k141_59_73 or k141_8_32.
- Dodecanoyl-CoA (n-C12:0CoA) + H2O -> Coenzyme A + Dodecanoate (n-C12:0) + H+ in the cytosol. Fatty-acid-CoA thioesterase (dodecanoate) (EC 3.1.2.2), no gene assigned.
- ATP [cytosol] + Coenzyme A [cytosol] + H+ [periplasm] + Tetradecanoate (n-C14:0) [periplasm] -> AMP [cytosol] + H+ [cytosol] + Diphosphate [cytosol] + Tetradecanoyl-CoA (n-C14:0CoA) [cytosol]. Fatty-acid-CoA ligase (tetradecanoate transport via vectoral Co-A coupling), encoded by k141_2_93 or k141_38_31 or k141_59_73 or k141_8_32.
- H2O + Tetradecanoyl-CoA (n-C14:0CoA) -> Coenzyme A + H+ + Tetradecanoate (n-C14:0) in the cytosol. Fatty-acid-CoA thioesterase (tetradecanoate) (EC 3.1.2.2), no gene assigned.
- ATP [cytosol] + Coenzyme A [cytosol] + H+ [periplasm] + Tetradecenoate (n-C14:1) [periplasm] -> AMP [cytosol] + H+ [cytosol] + Diphosphate [cytosol] + Tetradecenoyl-CoA (n-C14:1CoA) [cytosol]. Fatty-acid-CoA ligase (tetradecenoate transport via vectoral Co-A coupling), encoded by k141_2_93 or k141_38_31 or k141_59_73 or k141_8_32.
- H2O + Tetradecenoyl-CoA (n-C14:1CoA) -> Coenzyme A + H+ + Tetradecenoate (n-C14:1) in the cytosol. Fatty-acid-CoA thioesterase (tetradecenoate), no gene assigned.
- ATP [cytosol] + Coenzyme A [cytosol] + H+ [periplasm] + Hexadecanoate (n-C16:0) [periplasm] -> AMP [cytosol] + H+ [cytosol] + Palmitoyl-CoA (n-C16:0CoA) [cytosol] + Diphosphate [cytosol]. Fatty-acid-CoA ligase (hexadecanoate transport via vectoral Co-A coupling), encoded by k141_2_93 or k141_38_31 or k141_59_73 or k141_8_32.
- H2O + Palmitoyl-CoA (n-C16:0CoA) -> Coenzyme A + H+ + Hexadecanoate (n-C16:0) in the cytosol. Fatty-acid-CoA thioesterase (hexadecanoate) (EC 3.1.2.2, 3.1.2.22), no gene assigned.
- ATP [cytosol] + Coenzyme A [cytosol] + H+ [periplasm] + Hexadecenoate (n-C16:1) [periplasm] -> AMP [cytosol] + H+ [cytosol] + Hexadecenoyl-CoA (n-C16:1CoA) [cytosol] + Diphosphate [cytosol]. Fatty-acid-CoA ligase (hexadecenoate transport via vectoral Co-A coupling), encoded by k141_2_93 or k141_38_31 or k141_59_73 or k141_8_32.
- H2O + Hexadecenoyl-CoA (n-C16:1CoA) -> Coenzyme A + H+ + Hexadecenoate (n-C16:1) in the cytosol. Fatty-acid-CoA thioesterase (hexadecenoate), no gene assigned.
- ATP [cytosol] + Coenzyme A [cytosol] + H+ [periplasm] + Octadecanoate (n-C18:0) [periplasm] -> AMP [cytosol] + H+ [cytosol] + Diphosphate [cytosol] + Stearoyl-CoA (n-C18:0CoA) [cytosol]. Fatty-acid-CoA ligase (octadecanoate transport via vectoral Co-A coupling), encoded by k141_2_93 or k141_38_31 or k141_59_73 or k141_8_32.
- H2O + Stearoyl-CoA (n-C18:0CoA) -> Coenzyme A + H+ + Octadecanoate (n-C18:0) in the cytosol. Fatty-acid-CoA thioesterase (octadecanoate) (EC 3.1.2.2), no gene assigned.
- ATP [cytosol] + Coenzyme A [cytosol] + H+ [periplasm] + Octadecenoate (n-C18:1) [periplasm] -> AMP [cytosol] + H+ [cytosol] + Octadecenoyl-CoA (n-C18:1CoA) [cytosol] + Diphosphate [cytosol]. Fatty-acid-CoA ligase (octadecenoate transport via vectoral Co-A coupling), encoded by k141_2_93 or k141_38_31 or k141_59_73 or k141_8_32.
- H2O + Octadecenoyl-CoA (n-C18:1CoA) -> Coenzyme A + H+ + Octadecenoate (n-C18:1) in the cytosol. Fatty-acid-CoA thioesterase (octadecenoate), no gene assigned.
- ATP [cytosol] + Coenzyme A [cytosol] + H+ [periplasm] + Hexanoate (n-C6:0) [periplasm] -> AMP [cytosol] + H+ [cytosol] + Hexanoyl-CoA (n-C6:0CoA) [cytosol] + Diphosphate [cytosol]. Fatty-acid-CoA ligase (hexanoate transport via vectoral Co-A coupling), encoded by k141_2_93 or k141_38_31 or k141_59_73 or k141_8_32.
- H2O + Hexanoyl-CoA (n-C6:0CoA) -> Coenzyme A + H+ + Hexanoate (n-C6:0) in the cytosol. Fatty-acid-CoA thioesterase (hexanoate), no gene assigned.
- ATP [cytosol] + Coenzyme A [cytosol] + H+ [periplasm] + Octanoate (n-C8:0) [periplasm] -> AMP [cytosol] + H+ [cytosol] + Octanoyl-CoA (n-C8:0CoA) [cytosol] + Diphosphate [cytosol]. Fatty-acid-CoA ligase (octanoate transport via vectoral Co-A coupling), encoded by k141_2_93 or k141_38_31 or k141_59_73 or k141_8_32.
- H2O + Octanoyl-CoA (n-C8:0CoA) -> Coenzyme A + H+ + Octanoate (n-C8:0) in the cytosol. Fatty-acid-CoA thioesterase (octanoate), no gene assigned.
- Acetyl-CoA + D-Glucosamine 1-phosphate -> N-Acetyl-D-glucosamine 1-phosphate + Coenzyme A + H+ in the cytosol. Glucosamine-1-phosphate N-acetyltransferase (EC 2.3.1.157, 2.3.1.4), encoded by k141_37_7.
- N-Acetyl-D-glucosamine 1-phosphate + H+ + UTP -> Diphosphate + UDP-N-acetyl-D-glucosamine in the cytosol. UDP-N-acetylglucosamine diphosphorylase (EC 2.7.7.23), encoded by k141_37_7.
- Phosphoenolpyruvate + UDP-N-acetyl-D-glucosamine -> Phosphate + UDP-N-acetyl-3-O-(1-carboxyvinyl)-D-glucosamine in the cytosol. UDP-N-acetylglucosamine 1-carboxyvinyltransferase (EC 2.5.1.7), encoded by k141_45_99.
- H+ + Nicotinamide adenine dinucleotide phosphate - reduced + UDP-N-acetyl-3-O-(1-carboxyvinyl)-D-glucosamine -> Nicotinamide adenine dinucleotide phosphate + UDP-N-acetylmuramate in the cytosol. UDP-N-acetylenolpyruvoylglucosamine reductase (EC 1.3.1.98), encoded by k141_66_128.
- L-Alanine + ATP + UDP-N-acetylmuramate -> ADP + H+ + Phosphate + UDP-N-acetylmuramoyl-L-alanine in the cytosol. UDP-N-acetylmuramoyl-L-alanine synthetase (EC 6.3.2.8), encoded by k141_54_42.
- ATP + D-Glutamate + UDP-N-acetylmuramoyl-L-alanine -> ADP + H+ + Phosphate + UDP-N-acetylmuramoyl-L-alanyl-D-glutamate in the cytosol. UDP-N-acetylmuramoyl-L-alanyl-D-glutamate synthetase (EC 6.3.2.9), encoded by k141_42_179.
- Meso-2,6-Diaminoheptanedioate + ATP + UDP-N-acetylmuramoyl-L-alanyl-D-glutamate -> ADP + H+ + Phosphate + UDP-N-acetylmuramoyl-L-alanyl-D-gamma-glutamyl-meso-2,6-diaminopimelate in the cytosol. UDP-N-acetylmuramoyl-L-alanyl-D-glutamyl-meso-2,6-diaminopimelate synthetase (EC 6.3.2.13), encoded by k141_42_181.
- D-Glucose 1-phosphate + H+ + UTP -> Diphosphate + UDPglucose in the cytosol. UTP-glucose-1-phosphate uridylyltransferase (irreversible) (EC 2.7.7.64, 2.7.7.9), encoded by k141_56_1.
- D-Fructose 6-phosphate + L-Glutamine -> D-Glucosamine 6-phosphate + L-Glutamate in the cytosol. Glutamine-fructose-6-phosphate transaminase (EC 2.6.1.16), encoded by k141_59_18.
- D-Glucosamine 1-phosphate <-> D-Glucosamine 6-phosphate in the cytosol. Phosphoglucosamine mutase (EC 5.4.2.10), encoded by k141_59_187 or k141_59_22.
- D-Glutamate <-> L-Glutamate in the cytosol. Glutamate racemase (EC 5.1.1.3), encoded by k141_75_96.
- GDP + H+ + D-Mannose 1-phosphate -> GDP-D-mannose + Phosphate in the cytosol. Mannose-1-phosphate guanylyltransferase (GDP) (EC 2.7.7.22), encoded by k141_16_14 or k141_56_1.
- H2O + 1D-myo-Inositol 1-phosphate -> Myo-Inositol + Phosphate in the cytosol. Myo-inositol 1-phosphatase (EC 3.1.3.25), encoded by k141_17_34 or k141_59_19.
- H2O + Undecaprenyl diphosphate -> H+ + Phosphate + Undecaprenyl phosphate in the cytosol. Undecaprenyl-diphosphatase, encoded by k141_54_161 or k141_54_56.
- H2O + Undecaprenyl diphosphate -> H+ + Phosphate + Undecaprenyl phosphate in the extracellular space. Undecaprenyl-diphosphatase (periplasm), encoded by k141_54_56.

Genes: k141_48_10, k141_14_9, k141_8_32, k141_54_101, k141_59_163, k141_32_20, k141_2_93, k141_38_31, k141_59_73, k141_37_7, k141_56_1, k141_59_18, k141_75_96, k141_16_14, k141_17_34, k141_59_19, k141_42_180, k141_59_187, k141_59_22, k141_42_181, k141_45_99, k141_54_41, k141_42_179, k141_54_42, k141_66_128, k141_54_161, k141_54_56, k141_16_16